One subsystem of AGORA 1.03 Bifidobacterium catenulatum DSM 16992, a genome-scale metabolic model of Bifidobacterium catenulatum DSM 16992: 3 reactions and 2 genes.

1. ATP:(R)-Glycerate 3-Phosphotransferase Ec:2.7.1.31
   ATP + D-glycerate → 3-Phospho-D-glycerate + ADP + proton  (cytosol)
   Genes: 566552.4.peg.297

2. Isocitrate:NADP+ Oxidoreductase (Decarboxylating) Ec:1.1.1.42
   Isocitrate + Nicotinamide adenine dinucleotide phosphate ⇌ oxalatosuccinate(3-) + proton + Nicotinamide adenine dinucleotide phosphate - reduced  (cytosol)
   Genes: 566552.4.peg.707

3. Oxalosuccinate:NADP+ Oxidoreductase (Decarboxylating) Ec:1.1.1.42
   oxalatosuccinate(3-) + proton → 2-Oxoglutarate + carbon dioxide  (cytosol)
   Genes: 566552.4.peg.707

Subsystem: Unassigned